One subsystem of Model Exported from COBRA Toolbox (emilpaulitz/PCM), a genome-scale metabolic model of Arabidopsis thaliana: 6 reactions and 5 genes.

1. 4-(2-carboxyphenyl)-4-oxobutanoyl-CoA dehydratase (cyclizing), EC 4.1.3.36
   2-Succinylbenzoyl-CoA => H2O, water + 1,4-Dihydroxy-2-naphthoyl-CoA  (chloroplast)
   Genes: GRMZM2G060156_T01.CDS or GRMZM2G060156_T02.CDS
   Note: Evidence and GPR from Uniprot or BRENDA

2. 1,4-dihydroxy-2-naphthoyl-CoA hydrolase, EC 3.1.2.28
   H2O, water + 1,4-Dihydroxy-2-naphthoyl-CoA <=> Coenzyme A + 4 H+, proton + 1,4-Dihydroxy-2-naphthoate  (chloroplast)
   Genes: unknown gene

3. chorismate hydroxymutase, EC 5.4.4.2
   2 H+, proton + Chorismate <=> Isochorismate  (chloroplast)
   Genes: ICS2 [At1g18870] or EDS16 [At1g74710]

4. 2-succinyl-5-enolpyruvyl-6-hydroxy-3-cyclohexene-1-carboxylate synthase, EC 2.2.1.9
   alpha-Ketoglutarate, 2-Oxoglutarate + 2 H+, proton + Isochorismate => CO2, carbon dioxide + 2-Succinyl-5-enolpyruvyl-6-hydroxy-3-cyclohexene-1-carboxylate  (chloroplast)
   Genes: At1g68890/At1g68900
   Note: Imported from aragem model, gpr from Uniprot

5. 2-succinyl-6-hydroxy-2,4-cyclohexadiene-1-carboxylate synthase, EC 4.2.99.20
   2-Succinyl-5-enolpyruvyl-6-hydroxy-3-cyclohexene-1-carboxylate => Pyruvate + H+, proton + (1R,6R)-6-Hydroxy-2-succinylcyclohexa-2,4-diene-1-carboxylate  (chloroplast)
   Genes: At1g68890/At1g68900
   Note: Imported from aragem model, gpr from Uniprot

6. (1R,6R)-6-hydroxy-2-succinylcyclohexa-2,4-diene-1-carboxylate hydrolyase (2-succinylbenzoate-forming), EC 4.2.1.113
   (1R,6R)-6-Hydroxy-2-succinylcyclohexa-2,4-diene-1-carboxylate => H2O, water + 2-Succinylbenzoate  (chloroplast)
   Genes: At1g68890/At1g68900
   Note: Imported from aragem model, gpr from Uniprot

Subsystem: MetaCyc:1,4-dihydroxy-2-naphthoate biosynthesis II (plants)